One subsystem of Reduced_model_CF_ZeLa_P6_Bio148 (LewisLabUCSD/iCHO3K), a genome-scale metabolic model of an organism or community that the file does not name: 4 reactions and 14 genes.

1. histidine decarboxylase, EC 4.1.1.22, 4.1.1.28
   H+ + l-histidine -> co2 + histamine extracellular  (cytosol)
   Genes: Ddc or Hdc

2. S-Adenosyl-L-methionine:histamine N-tele-methyltransferase, EC 2.1.1.8
   s-adenosyl-l-methionine + histamine extracellular -> H+ + s-adenosyl-l-homocysteine + n-methylhistamine  (cytosol)
   Genes: LOC100759779 or LOC100761300

3. N-Methylhistamine:oxygen oxidoreductase (deaminating)
   h2o + o2 + n-methylhistamine -> ammonium + hydrogen peroxide + 3-methylimidazole acetaldehyde  (cytosol)
   Genes: LOC100771382 or Aoc3 or Aoc2 or LOC100763954

4. 3-Methylimidazole acetaldehyde:NAD+ oxidoreductase
   h2o + NAD+ + 3-methylimidazole acetaldehyde -> 2 H+ + NADH + 3-methylimidazoleacetic acid  (cytosol)
   Genes: LOC100757371 or LOC100755596 or Maob or LOC100756470 or Aldh1a3 or Aldh3b2

Genes: Ddc, Hdc, LOC100757371, LOC100755596, Maob, LOC100756470, Aldh1a3, Aldh3b2, LOC100771382, Aoc3, Aoc2, LOC100763954, LOC100759779, LOC100761300

Subsystem: HISTIDINE METABOLISM